Glyoxylate and dicarboxylate metabolism in Burkholderia cepacia
Subsystem of Burkholderia cepacia R1808 (ModelSEED/ProjectNotebooks), a genome-scale metabolic model of Burkholderia cepacia. It holds 18 reactions and 35 genes.
The model file names no subsystems; reactions are grouped by the subsystem or pathway that their identifiers have in BiGG, VMH, KEGG or MetaCyc, so a group may be only a fragment of its pathway.

1. glycolaldehyde:NAD+ oxidoreductase (rxn00979), EC 1.2.1.21
   H2O + NAD + Glycolaldehyde <-> 2 H+ + Glycolate + NADH  (cytosol)
   Genes: GAP

2. Glycolate:NAD+ oxidoreductase (rxn00512), EC 1.1.1.26, 1.1.1.29, 1.1.99.14
   Glycolate + NAD <-> H+ + Glyoxalate + NADH  (cytosol)
   Genes: peg_4635

3. Glyoxylate carboxy-lyase (dimerizing) (rxn00010), EC 4.1.1.47
   H+ + 2 Glyoxalate -> Tartronate semialdehyde + CO2  (cytosol)
   Genes: peg_1331

4. Hydroxypyruvate ketol-isomerase (rxn01015), EC 5.3.1.22
   Hydroxypyruvate <-> Tartronate semialdehyde  (cytosol)
   Genes: peg_1330 or peg_1595

5. (R)-Glycerate:NADP+ oxidoreductase (rxn01281), EC 1.1.1.60
   Glycerate + NADP <-> NADPH + H+ + Tartronate semialdehyde  (cytosol)
   Genes: peg_1329

6. (R)-Glycerate:NAD+ oxidoreductase (rxn01280), EC 1.1.1.60
   Glycerate + NAD <-> H+ + NADH + Tartronate semialdehyde  (cytosol)
   Genes: peg_1329

7. Isocitrate glyoxylate-lyase (rxn00336), EC 4.1.3.1
   Isocitrate <-> Succinate + Glyoxalate  (cytosol)
   Genes: peg_2994 or peg_5529

8. Glycolate:NADP+ oxidoreductase (rxn00324), EC 1.1.1.26, 1.1.1.79
   Glycolate + NADP <-> NADPH + H+ + Glyoxalate  (cytosol)
   Genes: peg_4635

9. 4-Hydroxy-2-oxoglutarate glyoxylate-lyase (rxn00328), EC 4.1.3.16, 4.1.3.42
   4-Hydroxy-2-oxoglutarate <-> Glyoxalate + Pyruvate  (cytosol)
   Genes: peg_3743

10. (S)-2-Hydroxy-acid:oxygen 2-oxidoreductase (rxn00333), EC 1.1.3.15
   Glycolate + O2 -> H2O2 + Glyoxalate  (cytosol)
   Genes: peg_4599

11. meso-Tartaric acid:NAD+ oxidoreductase (rxn01847), EC 1.1.1.93
   meso-Tartrate + NAD <-> H+ + Oxaloglycolate + NADH  (cytosol)
   Genes: peg_3574

12. tartrate dehydrogenase (rxn04143), EC 1.1.1.93
   Tartrate + NAD <-> H+ + Oxaloglycolate + NADH  (cytosol)
   Genes: peg_3574

13. 2-Phosphoglycolate phosphohydrolase (rxn00980), EC 3.1.3.18
   H2O + 2-Phosphoglycolate -> H+ + Phosphate + Glycolate  (cytosol)
   Genes: peg_3454 or peg_5477 or peg_3997 or peg_5628

14. (R)-3-Hydroxybutanoyl-CoA:NADP+ oxidoreductase (rxn01453), EC 1.1.1.36
   NADP + (R)-3-Hydroxybutanoyl-CoA <-> NADPH + H+ + Acetoacetyl-CoA  (cytosol)
   Genes: peg_6578 or peg_2426 or peg_2888 or peg_1417

15. hydrogen-peroxide:hydrogen-peroxide oxidoreductase (rxn00006), EC 1.11.1.21, 1.11.1.6
   2 H2O2 -> 2 H2O + O2  (cytosol)
   Genes: peg_2496 or peg_397 or peg_6556 or peg_2464 or peg_4606 or peg_786

16. (3R)-3-Hydroxybutanoyl-CoA hydro-lyase (rxn02168), EC 4.2.1.55
   (R)-3-Hydroxybutanoyl-CoA <-> H2O + Crotonyl-CoA  (cytosol)
   Genes: peg_5414

17. 10-Formyltetrahydrofolate amidohydrolase (rxn00691), EC 3.5.1.10
   H2O + 10-Formyltetrahydrofolate -> Formate + H+ + Tetrahydrofolate  (cytosol)
   Genes: peg_5607 or peg_1545

18. Formate:NAD+ oxidoreductase (rxn00371), EC 1.17.1.9, 1.2.1.2
   Formate + NAD -> NADH + CO2  (cytosol)
   Genes: peg_1819 or peg_2364 or peg_7229 or peg_1818 or peg_3599 or peg_5400 or peg_1645